One subsystem of PlantCoreMetabolism v2.0.0 (sshameer/DielLeafModeling), a genome-scale metabolic model of an organism or community that the file does not name: 3 reactions.

1. PGLYCDEHYDROG-RXN:Phosphoglycerate dehydrogenase, EC 1.1.1.95
   3-Phosphoglycerate + NAD <-> NADH + 3-P-HYDROXYPYRUVATE + H+  (plastid)

2. PSERTRANSAM-RXN:Phosphoserine aminotransferase, EC 2.6.1.52
   3-P-HYDROXYPYRUVATE + L-Glutamate <-> 2-KETOGLUTARATE + 3-P-SERINE  (plastid)

3. RXN0-5114:NIL, EC 3.1.3.3
   3-P-SERINE + H2O -> Pi + L-Serine  (plastid)

Subsystem: serinebiosynthesis